Plant polysaccharide degradation in Escherichia coli KTE226
Subsystem of AGORA2 Escherichia coli KTE226, a genome-scale metabolic model of Escherichia coli KTE226, version 2.01. It holds 5 reactions and 4 genes.

1. UDP-apiose:apigenin 7-O-beta-D-glucoside 2-O-beta-D-apiofuranosyltransferase (ABGAFT)
   Apigenin 7-O-beta-D-glucoside + UDP-apiose ⇌ Apigenin 7-O-[beta-D-apiosyl-(1->2)-beta-D-glucoside] + proton + UDP  (cytosol)
   Genes: A17Q_RS18205

2. ATP:L-arabinose 1-phosphotransferase (ARABPT)
   L-arabinose + ATP ⇌ ADP + beta-L-Arabinose 1-phosphate  (cytosol)
   Genes: WP_000144110.1 or A17Q_RS21430

3. a-galactosidase (melibiose) (GALS3), EC 3.2.1.22
   Water + Melibiose → D-Galactose + D-glucose  (cytosol)
   Genes: A17Q_RS20205

4. a-galactosidase (stachyose) (STYSGH), EC 3.2.1.22
   Water + Stachyose ⇌ D-Galactose + Raffinose  (cytosol)
   Genes: A17Q_RS20205

5. Raffinose galactohydrolase (RAFGH), EC 3.2.1.22
   Water + Raffinose → D-Galactose + Sucrose  (cytosol)
   Genes: A17Q_RS20205